Vitamin B6 metabolism in Alistipes sp. CAG:268 (metagenomic species pangenome msp_0214)
Subsystem of Gut microbiome atlas model msp_0214, a genome-scale metabolic model of Alistipes sp. CAG:268 (metagenomic species pangenome msp_0214). It holds 6 reactions.
The model file names no subsystems; reactions are grouped by the subsystem or pathway that their identifiers have in BiGG, VMH, KEGG or MetaCyc, so a group may be only a fragment of its pathway.

1. ATP:pyridoxal 5'-phosphotransferase (rxn00124), EC 2.7.1.35
   ATP + Pyridoxal -> ADP + Pyridoxal phosphate  (cytosol)

2. 4-phospho-D-erythronate:NAD+ 2-oxidoreductase (rxn02939), EC 1.1.1.290
   NAD + 4-Phosphoerythronate <-> NADH + H+ + 2-Oxo-3-hydroxy-4-phosphobutanoate  (cytosol)

3. O-Phospho-4-hydroxy-L-threonine:2-oxoglutarate aminotransferase (rxn03445), EC 2.6.1.52
   2-Oxoglutarate + 4-(Phosphonooxy)-threonine <-> L-Glutamate + 2-Oxo-3-hydroxy-4-phosphobutanoate  (cytosol)

4. NAD-dependent threonine 4-phosphate dehydrogenase (rxn03951), EC 1.1.1.262
   NAD + 4-(Phosphonooxy)-threonine <-> NADH + H+ + 2-Amino-3-oxo-4-phosphonooxybutyrate  (cytosol)

5. rxn05116
   H+ + 2-Amino-3-oxo-4-phosphonooxybutyrate -> CO2 + 3-Amino-2-oxopropyl phosphate  (cytosol)

6. pyridoxine 5'-phosphate synthase (rxn04070), EC 2.6.99.2
   1-deoxy-D-xylulose5-phosphate + 3-Amino-2-oxopropyl phosphate -> 2 H2O + Phosphate + 2 H+ + Pyridoxine phosphate  (cytosol)